A KEGG organism pathway
Organism: Streptococcus pyogenes MGAS10750 (serotype M4) (Prokaryotes > Bacteria > Bacilli > Streptococcus)
Genes are placed on KEGG's reference pathway by orthology. The organism may not use every step.

## Reactions
  3-Oxohexanoyl-CoA <=> Butanoyl-CoA + Acetyl-CoA. Acetyl-CoA + Butanoyl-CoA <=> CoA + 3-Oxohexanoyl-CoA (R01177, EC 2.3.1.9). Catalysed by acetyl-CoA C-acetyltransferase: MGAS10750_Spy0452, atoB (MGAS10750_Spy1453), MGAS10750_Spy0124.
  Acetoacetyl-CoA <=> Acetyl-CoA. 2 Acetyl-CoA <=> CoA + Acetoacetyl-CoA (R00238, EC 2.3.1.9). Catalysed by acetyl-CoA C-acetyltransferase: MGAS10750_Spy0452, atoB, MGAS10750_Spy0124.
  Hexadecanoic acid <=> Palmitoyl-CoA. ATP + Hexadecanoic acid + CoA <=> AMP + Palmitoyl-CoA + Diphosphate (R01280, EC 6.2.1.3). Catalysed by long-chain-fatty-acid---CoA ligase: MGAS10750_Spy0453.
  Primary alcohol <=> Aldehyde. Primary alcohol + NAD+ <=> Aldehyde + NADH + H+ (R00623, EC 1.1.1.1). Catalysed by acetaldehyde dehydrogenase / alcohol dehydrogenase: MGAS10750_Spy0041; alcohol dehydrogenase, propanol-preferring: adhA (MGAS10750_Spy0042).

Name of this pathway: Fatty acid degradation - Streptococcus pyogenes MGAS10750 (serotype M4)
KEGG pathway spi00071
Class: Metabolism > Lipid metabolism

## Modules complete in this genome
  beta-Oxidation, acyl-CoA synthesis (M00086)
